Glycolysis / Gluconeogenesis in an organism or community that the file does not name
Subsystem of allWorkspace (diCenzo-GC/Tn-Core), a genome-scale metabolic model of an organism or community that the file does not name. It holds 19 reactions and 32 genes.
The model file names no subsystems; reactions are grouped by the subsystem or pathway that their identifiers have in BiGG, VMH, KEGG or MetaCyc, so a group may be only a fragment of its pathway.

1. 2-Phospho-D-glycerate hydro-lyase (rxn00459_c0), EC 4.2.1.11
   2-Phospho-D-glycerate ⇌ H2O + Phosphoenolpyruvate  (cytosol)
   Genes: smc01028
   Note: PROTEIN_ASSOCIATION:eno;KEGG_RID:R00658;PROTEIN_CLASS:4.2.1.11

2. ATP:pyruvate O2-phosphotransferase (rxn00148_c0), EC 2.7.1.40
   ATP + Pyruvate ⇌ ADP + Phosphoenolpyruvate  (cytosol)
   Genes: smc04005
   Note: PROTEIN_ASSOCIATION:pykA;KEGG_RID:R00200;PROTEIN_CLASS:2.7.1.40

3. alpha-D-Glucose 1-phosphate 1,6-phosphomutase (rxn00704_c0), EC 5.4.2.2, 5.4.2.5
   Glucose-1-phosphate ⇌ D-glucose-6-phosphate  (cytosol)
   Genes: smc03925
   Note: PROTEIN_ASSOCIATION:pgm;KEGG_RID:R00959;PROTEIN_CLASS:5.4.2.2

4. alpha-D-Glucose 6-phosphate ketol-isomerase (rxn01977_c0), EC 5.1.3.15, 5.3.1.9
   D-glucose-6-phosphate ⇌ beta-D-Glucose 6-phosphate  (cytosol)
   Genes: smc02163
   Note: PROTEIN_ASSOCIATION:pgi;KEGG_RID:R02739;PROTEIN_CLASS:5.1.3.15

5. beta-D-Glucose 6-phosphate ketol-isomerase (rxn02380_c0), EC 5.3.1.9
   beta-D-Glucose 6-phosphate ⇌ D-fructose-6-phosphate  (cytosol)
   Genes: smc02163
   Note: PROTEIN_ASSOCIATION:pgi;KEGG_RID:R03321;PROTEIN_CLASS:5.3.1.9

6. ATP:D-glucose 6-phosphotransferase (rxn01169_c0), EC 2.7.1.1, 2.7.1.2
   ATP + beta-D-Glucose ⇌ ADP + beta-D-Glucose 6-phosphate  (cytosol)
   Genes: smc02835
   Note: PROTEIN_ASSOCIATION:glk;KEGG_RID:R01600;PROTEIN_CLASS:2.7.1.1

7. alpha-D-Glucose 1-epimerase (rxn01171_c0), EC 5.1.3.3
   D-Glucose ⇌ beta-D-Glucose  (cytosol)
   Genes: smc03798
   Note: PROTEIN_ASSOCIATION:galM;KEGG_RID:R01602;PROTEIN_CLASS:5.1.3.3

8. Ethanol:NAD+ oxidoreductase (rxn00543_c0), EC 1.1.1.1, 1.1.1.71
   NAD + Ethanol ⇌ Acetaldehyde + H+ + NADH  (cytosol)
   Genes: smc00105 or smc00680 or smc01816 or smc03929 or sma1296 or smc04270 or sma0263 or smc01582
   Note: PROTEIN_ASSOCIATION:(smc00105 or smc00680 or smc01816 or smc03929 or adhA1 or smc04270 or sma0263 or smc01582);KEGG_RID:R00754;PROTEIN_CLASS:1.1.1.1

9. Acetaldehyde:NAD+ oxidoreductase (rxn00506_c0), EC 1.2.1.3, 1.2.1.5
   Acetaldehyde + H2O + NAD → 2 H+ + Acetate + NADH  (cytosol)
   Genes: sma0796 or sma0220
   Note: PROTEIN_ASSOCIATION:(sma0796 or sma0220);KEGG_RID:R00710;PROTEIN_CLASS:1.2.1.3

10. Acetate:CoA ligase (AMP-forming) (rxn00175_c0), EC 6.2.1.1
   H+ + ATP + Acetate + CoA ⇌ Acetyl-CoA + PPi + AMP  (cytosol)
   Genes: smc04093 or smc04095 or smc00741
   Note: PROTEIN_ASSOCIATION:(acsA1 or smc04095 or smc00741);KEGG_RID:R00235;PROTEIN_CLASS:6.2.1.1

11. acetyl-CoA:enzyme N6-(dihydrolipoyl)lysine S-acetyltransferase (rxn01871_c0), EC 2.3.1.12
   Acetyl-CoA + Dihydrolipoamide ⇌ CoA + S-Acetyldihydrolipoamide  (cytosol)
   Genes: smc01032
   Note: PROTEIN_ASSOCIATION:pdhB;KEGG_RID:R02569;PROTEIN_CLASS:2.3.1.12

12. 2-(alpha-Hydroxyethyl)thiamine diphosphate:lipoamide (rxn02342_c0), EC 1.2.4.1
   Lipoamide + 2-Hydroxyethyl-ThPP ⇌ TPP + S-Acetyldihydrolipoamide  (cytosol)
   Genes: smc01031 and smc01030
   Note: PROTEIN_ASSOCIATION:(pdhAb and pdhAa);KEGG_RID:R03270;PROTEIN_CLASS:1.2.4.1

13. pyruvate:thiamin diphosphate acetaldehydetransferase (rxn00011_c0), EC 1.2.4.1, 2.2.1.6, 4.1.1.1
   H+ + Pyruvate + TPP → CO2 + 2-Hydroxyethyl-ThPP  (cytosol)
   Genes: (smc01431 and smc01430) or (smc01031 and smc01030)
   Note: PROTEIN_ASSOCIATION:((ilvI and ilvH) or (pdhAb and pdhAa));KEGG_RID:R00014;PROTEIN_CLASS:2.2.1.6

14. 2-Phospho-D-glycerate 2,3-phosphomutase (rxn01106_c0), EC 5.4.2.1, 5.4.2.11, 5.4.2.12
   2-Phospho-D-glycerate ⇌ 3-Phosphoglycerate  (cytosol)
   Genes: smc02838 or smc00006 or sma0527
   Note: PROTEIN_ASSOCIATION:(gpmA or gpmB or sma0527);KEGG_RID:R01518;PROTEIN_CLASS:5.4.2.4

15. ATP:3-phospho-D-glycerate 1-phosphotransferase (rxn01100_c0), EC 2.7.2.3
   H+ + ATP + 3-Phosphoglycerate ⇌ ADP + 1,3-Bisphospho-D-glycerate  (cytosol)
   Genes: smc03981
   Note: PROTEIN_ASSOCIATION:pgk;KEGG_RID:R01512;PROTEIN_CLASS:2.7.2.3

16. D-Glyceraldehyde-3-phosphate:NADP+ oxidoreductase(phosphorylating) (rxn00782_c0), EC 1.2.1.13, 1.2.1.59
   NADPH + 1,3-Bisphospho-D-glycerate → NADP + Phosphate + Glyceraldehyde3-phosphate  (cytosol)
   Genes: smc03979
   Note: PROTEIN_ASSOCIATION:gap;KEGG_RID:R01063;PROTEIN_CLASS:1.2.1.13

17. D-Glyceraldehyde-3-phosphate:NAD+ oxidoreductase(phosphorylating) (rxn00781_c0), EC 1.2.1.12, 1.2.1.59
   NAD + Phosphate + Glyceraldehyde3-phosphate ⇌ NADH + 1,3-Bisphospho-D-glycerate  (cytosol)
   Genes: smc03979
   Note: PROTEIN_ASSOCIATION:gap;KEGG_RID:R01061;PROTEIN_CLASS:1.2.1.13

18. D-Glyceraldehyde-3-phosphate ketol-isomerase (rxn00747_c0), EC 5.3.1.1
   Glyceraldehyde3-phosphate ⇌ Glycerone-phosphate  (cytosol)
   Genes: smc01614 or smc01023
   Note: PROTEIN_ASSOCIATION:(tpiB or tpiA);KEGG_RID:R01015;PROTEIN_CLASS:5.3.1.1

19. ATP:oxaloacetate carboxy-lyase (transphosphorylating) (rxn00247_c0), EC 4.1.1.49
   H+ + ATP + Oxaloacetate → ADP + CO2 + Phosphoenolpyruvate  (cytosol)
   Genes: smc02562
   Note: PROTEIN_ASSOCIATION:pckA;KEGG_RID:R00341;PROTEIN_CLASS:4.1.1.49